Base excision repair - Mycobacterium sp. JLS
KEGG pathway mjl03410
Organism: Mycobacterium sp. JLS (Prokaryotes > Bacteria > Actinomycetota > Mycobacterium)
Genes are placed on KEGG's reference pathway by orthology. The organism may not use every step.
Class: Genetic Information Processing > Replication and repair

Base excision repair (BER) is the predominant DNA damage repair pathway for the processing of small base lesions, derived from oxidation and alkylation damages. BER is normally defined as DNA repair initiated by lesion-specific DNA glycosylases and completed by either of the two sub-pathways: short-patch BER where only one nucleotide is replaced and long-patch BER where 2-13 nucleotides are replaced. Each sub-pathway of BER relies on the formation of protein complexes that assemble at the site of the DNA lesion and facilitate repair in a coordinated fashion. This process of complex formation appears to provide an increase in specificity and efficiency to the BER pathway, thereby facilitating the maintenance of genome integrity by preventing the accumulation of highly toxic repair intermediates.

## Genes
  Mjls_5203: DNA-(apurinic or apyrimidinic site) lyase / endonuclease III [K10773; EC 3.2.2.-, 4.2.99.18]
  Mjls_1913: Uracil-DNA glycosylase [K03648; EC 3.2.2.27]
  Mjls_5132: HhH-GPD family protein [K03575; EC 3.2.2.31]
  Mjls_2971: DNA-3-methyladenine glycosylase [K03652; EC 3.2.2.21]
  Mjls_1930: Formamidopyrimidine-DNA glycosylase / DNA-(apurinic or apyrimidinic site) lyase [K10563; EC 3.2.2.23, 4.2.99.18]
  Mjls_4716: DNA-formamidopyrimidine glycosylase [K10563; EC 3.2.2.23, 4.2.99.18]
  Mjls_1291: DNA-formamidopyrimidine glycosylase [K05522; EC 3.2.2.-, 4.2.99.18]
  Mjls_3856: DNA-O6-methylguanine--protein-cysteine S-methyltransferase [K13529; EC 3.2.2.21]
  Mjls_4233: DNA-3-methyladenine glycosylase I [K01246; EC 3.2.2.20]
  Mjls_3008: phage SPO1 DNA polymerase-related protein [K21929; EC 3.2.2.27]
  Mjls_3971: Uracil-DNA glycosylase superfamily [K21929; EC 3.2.2.27]
  Mjls_0557: Exodeoxyribonuclease III [K01142; EC 3.1.11.2]
  Mjls_1238: exodeoxyribonuclease III Xth [K01142; EC 3.1.11.2]
  Mjls_1000: Endonuclease IV [K01151; EC 3.1.21.2]
  Mjls_3026: DNA polymerase I [K02335; EC 2.7.7.7]
  Mjls_1861: DNA ligase, NAD-dependent [K01972; EC 6.5.1.2]
